Path2Models BMID000000142569: Pentose phosphate pathway
Organism: Streptococcus suis A7
19 reactions and 20 genes.
The model assigns no subsystems; reactions are grouped by the KEGG pathway of their KEGG reaction, so a group may be only a fragment of its pathway. Arrows are two-way because the pipeline did not curate directions.

- D-fructofuranose 1,6-bisphosphate(4-) <=> D-glyceraldehyde 3-phosphate + glycerone phosphate in the intracellular. D-fructose-1,6-bisphosphate D-glyceraldehyde-3-phosphate-lyase (glycerone-phosphate-forming) (EC 4.1.2.13), encoded by SSUA7_0315.
- pyruvate + D-glyceraldehyde 3-phosphate <=> 2-dehydro-3-deoxy-6-phosphonato-D-gluconate(3-) in the intracellular. 2-dehydro-3-deoxy-D-gluconate-6-phosphate D-glyceraldehyde-3-phosphate-lyase (EC 4.1.2.-, 4.1.2.14), encoded by SSUA7_1017 or SSUA7_1073.
- H(+) + 2-dehydro-3-deoxy-6-phosphonato-D-gluconate(3-) + ADP <=> ATP + 2-dehydro-3-deoxy-D-gluconate in the intracellular. ATP:2-dehydro-3-deoxy-D-gluconate 6-phosphotransferase (EC 2.7.1.45), encoded by SSUA7_1020 or SSUA7_1074.
- D-glyceraldehyde 3-phosphate + acetaldehyde <=> 2-deoxy-D-ribofuranose 5-phosphate(2-) in the intracellular. 2-deoxy-D-ribose-5-phosphate acetaldehyde-lyase (D-glyceraldehyde-3-phosphate-forming) (EC 4.1.2.4), encoded by SSUA7_0951.
- 2-deoxy-alpha-D-ribose 1-phosphate(2-) <=> 2-deoxy-D-ribofuranose 5-phosphate(2-) in the intracellular. 2-deoxy-D-ribose 1-phosphate 1,5-phosphomutase (EC 5.4.2.7), encoded by SSUA7_1284.
- sedoheptulose 7-phosphate(2-) + D-glyceraldehyde 3-phosphate <=> D-xylulose 5-phosphate(2-) + D-ribose 5-phosphate in the intracellular. Sedoheptulose-7-phosphate:D-glyceraldehyde-3-phosphate glycolaldehyde transferase (EC 2.2.1.1), encoded by SSUA7_0181 or SSUA7_0182 or SSUA7_1871.
- H(+) + AMP + 5-phosphoribosyl diphosphate <=> ATP + D-ribose 5-phosphate in the intracellular. ATP:D-ribose-5-phosphate diphosphotransferase (EC 2.7.6.1), encoded by SSUA7_0022 or SSUA7_0933.
- alpha-D-ribose 1-phosphate(2-) <=> D-ribose 5-phosphate in the intracellular. D-Ribose 1,5-phosphomutase (EC 5.4.2.2, 5.4.2.7), encoded by SSUA7_1284 or SSUA7_0640.
- D-ribulose 5-phosphate(2-) <=> D-ribose 5-phosphate in the intracellular. D-ribose-5-phosphate aldose-ketose-isomerase (EC 5.3.1.20, 5.3.1.6), encoded by SSUA7_1285.
- D-xylulose 5-phosphate(2-) <=> D-ribulose 5-phosphate(2-) in the intracellular. D-Ribulose-5-phosphate 3-epimerase (EC 5.1.3.1), encoded by SSUA7_1815.
- CO(2) + D-ribulose 5-phosphate(2-) + NADPH <=> 6-phosphonatooxy-D-gluconate + NADP(+) in the intracellular. 6-phospho-D-gluconate:NADP+ 2-oxidoreductase (decarboxylating) (EC 1.1.1.-, 1.1.1.44), encoded by SSUA7_1562.
- H2O + 6-O-phosphono-D-glucono-1,5-lactone <=> H(+) + 6-phosphonatooxy-D-gluconate in the intracellular. 6-Phospho-D-glucono-1,5-lactone lactonohydrolase (EC 3.1.1.31), encoded by SSUA7_1330.
- H(+) + 6-O-phosphono-D-glucono-1,5-lactone + NADPH <=> NADP(+) + beta-D-glucose 6-phosphate(2-) in the intracellular. D-glucose-6-phosphate:NADP+ 1-oxidoreductase (EC 1.1.1.49), encoded by SSUA7_1039.
- alpha-D-glucose 6-phosphate(2-) <=> beta-D-glucose 6-phosphate(2-) in the intracellular. alpha-D-Glucose 6-phosphate ketol-isomerase (EC 5.1.3.15, 5.3.1.9), encoded by SSUA7_1868.
- D-xylulose 5-phosphate(2-) + D-erythrose 4-phosphate(2-) <=> D-glyceraldehyde 3-phosphate + beta-D-fructofuranose 6-phosphate(2-) in the intracellular. D-Fructose 6-phosphate:D-glyceraldehyde-3-phosphate glycolaldehyde transferase (EC 2.2.1.1), encoded by SSUA7_0181 or SSUA7_0182 or SSUA7_1871.
- H(+) + D-fructofuranose 1,6-bisphosphate(4-) + ADP <=> ATP + beta-D-fructofuranose 6-phosphate(2-) in the intracellular. ATP:D-fructose-6-phosphate 1-phosphotransferase (EC 2.7.1.11), encoded by SSUA7_0498.
- beta-D-fructofuranose 6-phosphate(2-) <=> alpha-D-glucose 6-phosphate(2-) in the intracellular. alpha-D-Glucose 6-phosphate ketol-isomerase (EC 5.3.1.9), encoded by SSUA7_1868.
- H2O + D-fructofuranose 1,6-bisphosphate(4-) <=> beta-D-fructofuranose 6-phosphate(2-) + phosphate in the intracellular. D-Fructose-1,6-bisphosphate 1-phosphohydrolase (EC 3.1.3.11), encoded by SSUA7_0498.
- H(+) + AMP + D-fructofuranose 1,6-bisphosphate(4-) <=> ADP + beta-D-fructofuranose 6-phosphate(2-) in the intracellular. ADP:D-fructose-6-phosphate 1-phosphotransferase (EC 2.7.1.146), encoded by SSUA7_0498.